Cysteine and methionine metabolism in an organism or community that the file does not name
Subsystem of 2014_09_15_model (marichards/methanococcus), a genome-scale metabolic model of an organism or community that the file does not name. It holds 17 reactions and 14 genes.
The model file names no subsystems; reactions are grouped by the subsystem or pathway that their identifiers have in BiGG, VMH, KEGG or MetaCyc, so a group may be only a fragment of its pathway.

- O-Acetyl-L-homoserine + H2S => H + Homocysteine + Acetate in the cytosol. O-Acetyl-L-homoserine acetate-lyase (adding methanethiol) (EC 2.5.1.49, 4.2.99.10), encoded by mmp0012.
- Homocysteine + 5-Methyltetrahydropteroyltri-L-glutamate <=> L-Methionine + Tetrahydropteroyltri-L-glutamate in the cytosol. 5-Methyltetrahydropteroyltri-L-glutamate:L-homocysteine (EC 2.1.1.14), encoded by mmp0401.
- L-Methionine + H2O + ATP => Phosphate + PPi + S-Adenosyl-L-methionine in the cytosol. ATP:L-methione S-adenosyltransferase (EC 2.5.1.6), encoded by mmp1640.
- H + S-Adenosyl-L-methionine => CO2 + S-Adenosylmethioninamine in the cytosol. S-Adenosyl-L-methionine carboxy-lyase (EC 4.1.1.50), encoded by mmp1583.
- Putrescine + S-Adenosylmethioninamine => H + 5-Methylthioadenosine + Spermidine in the cytosol. S-Adenosylmethioninamine:putrescine 3-aminopropyltransferase (EC 2.5.1.16), encoded by mmp1584.
- H + Phosphate + 5-Methylthioadenosine <=> Adenine + methylthioribose-1-phosphate in the cytosol. 5'-Methylthioadenosine:orthophosphate (EC 2.4.2.28), encoded by mmp0185.
- methylthioribose-1-phosphate <=> methylthioribulose-1-phosphate in the cytosol. 5-Methylthio-5-deoxy-D-ribose-1-phosphate ketol-isomerase (EC 5.3.1.23), encoded by mmp1618.
- methylthioribulose-1-phosphate => H2O + 2_3-diketo5-methylthio-1-phosphopentane in the cytosol. S-Methyl-5-thio-D-ribulose-1-phosphate hydro-lyase (EC 4.2.1.109), encoded by mmp1187.
- H + 5-Methylthioadenosine + Spermine => Spermidine + S-Adenosylmethioninamine in the cytosol. S-Adenosylmethioninamine:putrescine 3-aminopropyltransferase (EC 2.5.1.16, 2.5.1.22), no gene assigned.
- Oxidized thioredoxin + L-Methionine + H2O <=> Reduced thioredoxin + L-Methionine_S-oxide in the cytosol. L-methionine:oxidized-thioredoxin S-oxidoreductase (EC 1.8.4.13, 1.8.4.14), encoded by mmp0848.
- O-Acetyl-L-homoserine + H2S2O3 + Reduced thioredoxin => Oxidized thioredoxin + Homocysteine + Sulfite + Acetate in the cytosol. O-Acetyl-L-homoserine acetate-lyase (adding methanethiol), encoded by mmp0012.
- H2O + S-Adenosyl-homocysteine <=> Homocysteine + Adenosine in the cytosol. S-Adenosyl-L-homocysteine hydrolase (EC 3.3.1.1), encoded by mmp0920.
- Homocysteine + 5-Methyltetrahydrofolate => L-Methionine + Tetrahydrofolate in the cytosol. 5-Methyltetrahydrofolate:L-homocysteine S-methyltransferase (EC 2.1.1.13), encoded by mmp1151 and mmp0829.
- L-Homoserine + Succinyl-CoA => CoA + O-Succinyl-L-homoserine in the cytosol. Succinyl-CoA:L-homoserine O-succinyltransferase (EC 2.3.1.46), no gene assigned.
- H2S + O-Succinyl-L-homoserine => H + Homocysteine + Succinate in the cytosol. O-Succinyl-L-homoserine succinate-lyase (adding cysteine) (EC 2.5.1.-, 2.5.1.48), encoded by mmp0012.
- L-Glutamate + 4-methylthio_2-oxobutyrate => L-Methionine + 2-Oxoglutarate in the cytosol. 2-keto-4-methylthiobutyrate transamination (EC 2.6.1.5, 2.6.1.57), encoded by mmp1527.
- NAD + (2R)-3-sulfolactate <=> H + NADH + 3-sulfopyruvate in the cytosol. (R)-2-hydroxyacid:NAD+ oxidoreductase (EC 1.1.1.272, 1.1.1.337), encoded by mmp1133.